EMBL GEMs Prevotella buccae ATCC 33574: Amino acids and related molecules
Organism: Prevotella buccae ATCC 33574
3 reactions and 2 genes.
The model file names no subsystems; reactions are grouped by the subsystem or pathway that their identifiers have in BiGG, VMH, KEGG or MetaCyc, so a group may be only a fragment of its pathway.

reaction | equation | compartment | EC | gene rule | PMID
Imidazole glycerol 3 phosphate synthase | L-Glutamine + 5-[(5-phospho-1-deoxyribulos-1-ylamino)methylideneamino]-1-(5-phosphoribosyl)imidazole-4-carboxamide -> 5-Amino-1-(5-Phospho-D-ribosyl)imidazole-4-carboxamide + D-erythro-1-(Imidazol-4-yl)glycerol 3-phosphate + L-Glutamate + 2 H+ | cytosol | 2.4.2.-, 4.1.3.-, 4.3.2. | hisF [WP_004342312_1] | -
L methionine R oxide reductase  trdrd | Reduced thioredoxin + L methionine R oxide -> H2O + L-Methionine + Oxidized thioredoxin | cytosol | - | msrB [WP_004344364_1] | -
L methionine R oxide  H2O2 | Hydrogen peroxide + L-Methionine -> H2O + L methionine R oxide | cytosol | - | msrB [WP_004344364_1] | -

Genes: hisF, msrB